# Fatty acid metabolism - Henckelia pumila
KEGG pathway hpum01212
Organism: Henckelia pumila (Eukaryotes > Plants > Eudicots > African violet family)
Projected from a reference pathway through KEGG orthologs, so not all of it need apply to this organism.
Only part of this genome's gene assignments is listed here.
Class: Pathway map

[Fatty acid biosynthesis, elongation (module M00083, complete in this genome)]
(1) Acetyl-[acyl-carrier protein] + Malonyl-[acyl-carrier protein] => Acetoacetyl-[acp]. Acetyl-[acyl-carrier protein] + Malonyl-[acyl-carrier protein] <=> Acetoacetyl-[acp] + CO2 + Acyl-carrier protein (R04355, EC 2.3.1.179). Catalysed by 3-oxoacyl-[acyl-carrier-protein] synthase II: 140863442, 140882439.
(2) Acetoacetyl-[acp] => (3R)-3-Hydroxybutanoyl-[acyl-carrier protein]. (3R)-3-Hydroxybutanoyl-[acyl-carrier protein] + NADP+ <=> Acetoacetyl-[acp] + NADPH + H+ (R04533, EC 1.1.1.100). Catalysed by 3-oxoacyl-[acyl-carrier protein] reductase: 140892031.
(3) (3R)-3-Hydroxybutanoyl-[acyl-carrier protein] => But-2-enoyl-[acyl-carrier protein]. (3R)-3-Hydroxybutanoyl-[acyl-carrier protein] <=> But-2-enoyl-[acyl-carrier protein] + H2O (R04428, EC 4.2.1.59). Catalysed by 3-hydroxyacyl-[acyl-carrier-protein] dehydratase: 140866540.
(4) But-2-enoyl-[acyl-carrier protein] => Butyryl-[acp]. Butyryl-[acp] + NADP+ <=> But-2-enoyl-[acyl-carrier protein] + NADPH + H+ (R04430, EC 1.3.1.-). Catalysed by mitochondrial enoyl-[acyl-carrier protein] reductase / trans-2-enoyl-CoA reductase: 140883228.
(5) Butyryl-[acp] + Malonyl-[acyl-carrier protein] => 3-Oxohexanoyl-[acp]. Butyryl-[acp] + Malonyl-[acyl-carrier protein] <=> 3-Oxohexanoyl-[acp] + CO2 + Acyl-carrier protein (R04952, EC 2.3.1.179). Catalysed by 3-oxoacyl-[acyl-carrier-protein] synthase II: 140863442, 140882439.
(6) 3-Oxohexanoyl-[acp] => (3R)-3-Hydroxyhexanoyl-[acyl-carrier protein]. (3R)-3-Hydroxyhexanoyl-[acyl-carrier protein] + NADP+ <=> 3-Oxohexanoyl-[acp] + NADPH + H+ (R04953, EC 1.1.1.100). Catalysed by 3-oxoacyl-[acyl-carrier protein] reductase: 140892031.
(7) (3R)-3-Hydroxyhexanoyl-[acyl-carrier protein] => trans-Hex-2-enoyl-[acp]. (3R)-3-Hydroxyhexanoyl-[acyl-carrier protein] <=> trans-Hex-2-enoyl-[acp] + H2O (R04954, EC 4.2.1.59). Catalysed by 3-hydroxyacyl-[acyl-carrier-protein] dehydratase: 140866540.
(8) trans-Hex-2-enoyl-[acp] => Hexanoyl-[acp]. Hexanoyl-[acp] + NADP+ <=> trans-Hex-2-enoyl-[acp] + NADPH + H+ (R04956, EC 1.3.1.-). Catalysed by mitochondrial enoyl-[acyl-carrier protein] reductase / trans-2-enoyl-CoA reductase: 140883228.
(9) Hexanoyl-[acp] + Malonyl-[acyl-carrier protein] => 3-Oxooctanoyl-[acp]. Hexanoyl-[acp] + Malonyl-[acyl-carrier protein] <=> 3-Oxooctanoyl-[acp] + CO2 + Acyl-carrier protein (R04957, EC 2.3.1.179). Catalysed by 3-oxoacyl-[acyl-carrier-protein] synthase II: 140863442, 140882439.
(10) 3-Oxooctanoyl-[acp] => (3R)-3-Hydroxyoctanoyl-[acyl-carrier protein]. (3R)-3-Hydroxyoctanoyl-[acyl-carrier protein] + NADP+ <=> 3-Oxooctanoyl-[acp] + NADPH + H+ (R04536, EC 1.1.1.100). Catalysed by 3-oxoacyl-[acyl-carrier protein] reductase: 140892031.
(11) (3R)-3-Hydroxyoctanoyl-[acyl-carrier protein] => trans-Oct-2-enoyl-[acp]. (3R)-3-Hydroxyoctanoyl-[acyl-carrier protein] <=> trans-Oct-2-enoyl-[acp] + H2O (R04537, EC 4.2.1.59). Catalysed by 3-hydroxyacyl-[acyl-carrier-protein] dehydratase: 140866540.
(12) trans-Oct-2-enoyl-[acp] => Octanoyl-[acp]. Octanoyl-[acp] + NADP+ <=> trans-Oct-2-enoyl-[acp] + NADPH + H+ (R04959, EC 1.3.1.-). Catalysed by mitochondrial enoyl-[acyl-carrier protein] reductase / trans-2-enoyl-CoA reductase: 140883228.
(13) Octanoyl-[acp] + Malonyl-[acyl-carrier protein] => 3-Oxodecanoyl-[acp]. Octanoyl-[acp] + Malonyl-[acyl-carrier protein] <=> 3-Oxodecanoyl-[acp] + CO2 + Acyl-carrier protein (R04960, EC 2.3.1.179). Catalysed by 3-oxoacyl-[acyl-carrier-protein] synthase II: 140863442, 140882439.
(14) 3-Oxodecanoyl-[acp] => (3R)-3-Hydroxydecanoyl-[acyl-carrier protein]. (3R)-3-Hydroxydecanoyl-[acyl-carrier protein] + NADP+ <=> 3-Oxodecanoyl-[acp] + NADPH (R04534, EC 1.1.1.100). Catalysed by 3-oxoacyl-[acyl-carrier protein] reductase: 140892031.
(15) (3R)-3-Hydroxydecanoyl-[acyl-carrier protein] => trans-Dec-2-enoyl-[acp]. (3R)-3-Hydroxydecanoyl-[acyl-carrier protein] <=> trans-Dec-2-enoyl-[acp] + H2O (R04535, EC 4.2.1.59). Catalysed by 3-hydroxyacyl-[acyl-carrier-protein] dehydratase: 140866540.
(16) trans-Dec-2-enoyl-[acp] => Decanoyl-[acp]. Decanoyl-[acp] + NADP+ <=> trans-Dec-2-enoyl-[acp] + NADPH + H+ (R04962, EC 1.3.1.-). Catalysed by mitochondrial enoyl-[acyl-carrier protein] reductase / trans-2-enoyl-CoA reductase: 140883228.
(17) Decanoyl-[acp] + Malonyl-[acyl-carrier protein] => 3-Oxododecanoyl-[acp]. Decanoyl-[acp] + Malonyl-[acyl-carrier protein] <=> 3-Oxododecanoyl-[acp] + CO2 + Acyl-carrier protein (R04963, EC 2.3.1.179). Catalysed by 3-oxoacyl-[acyl-carrier-protein] synthase II: 140863442, 140882439.
(18) 3-Oxododecanoyl-[acp] => (3R)-3-Hydroxydodecanoyl-[acyl-carrier protein]. (3R)-3-Hydroxydodecanoyl-[acyl-carrier protein] + NADP+ <=> 3-Oxododecanoyl-[acp] + NADPH + H+ (R04964, EC 1.1.1.100). Catalysed by 3-oxoacyl-[acyl-carrier protein] reductase: 140892031.
(19) (3R)-3-Hydroxydodecanoyl-[acyl-carrier protein] => trans-Dodec-2-enoyl-[acp]. (3R)-3-Hydroxydodecanoyl-[acyl-carrier protein] <=> trans-Dodec-2-enoyl-[acp] + H2O (R04965, EC 4.2.1.59). Catalysed by 3-hydroxyacyl-[acyl-carrier-protein] dehydratase: 140866540.
(20) trans-Dodec-2-enoyl-[acp] => Dodecanoyl-[acyl-carrier protein]. Dodecanoyl-[acyl-carrier protein] + NADP+ <=> trans-Dodec-2-enoyl-[acp] + NADPH + H+ (R04725, EC 1.3.1.-). Catalysed by mitochondrial enoyl-[acyl-carrier protein] reductase / trans-2-enoyl-CoA reductase: 140883228.
(21) Dodecanoyl-[acyl-carrier protein] + Malonyl-[acyl-carrier protein] => 3-Oxotetradecanoyl-[acp]. Dodecanoyl-[acyl-carrier protein] + Malonyl-[acyl-carrier protein] <=> 3-Oxotetradecanoyl-[acp] + CO2 + Acyl-carrier protein (R04726, EC 2.3.1.179). Catalysed by 3-oxoacyl-[acyl-carrier-protein] synthase II: 140863442, 140882439.
(22) 3-Oxotetradecanoyl-[acp] => (3R)-3-Hydroxytetradecanoyl-[acyl-carrier protein]. (3R)-3-Hydroxytetradecanoyl-[acyl-carrier protein] + NADP+ <=> 3-Oxotetradecanoyl-[acp] + NADPH + H+ (R04566, EC 1.1.1.100). Catalysed by 3-oxoacyl-[acyl-carrier protein] reductase: 140892031.
(23) (3R)-3-Hydroxytetradecanoyl-[acyl-carrier protein] => trans-Tetradec-2-enoyl-[acp]. (3R)-3-Hydroxytetradecanoyl-[acyl-carrier protein] <=> trans-Tetradec-2-enoyl-[acp] + H2O (R04568, EC 4.2.1.59). Catalysed by 3-hydroxyacyl-[acyl-carrier-protein] dehydratase: 140866540.
(24) trans-Tetradec-2-enoyl-[acp] => Tetradecanoyl-[acp]. Tetradecanoyl-[acp] + NADP+ <=> trans-Tetradec-2-enoyl-[acp] + NADPH + H+ (R04967, EC 1.3.1.-). Catalysed by mitochondrial enoyl-[acyl-carrier protein] reductase / trans-2-enoyl-CoA reductase: 140883228.
(25) Tetradecanoyl-[acp] + Malonyl-[acyl-carrier protein] => 3-Oxohexadecanoyl-[acp]. Tetradecanoyl-[acp] + Malonyl-[acyl-carrier protein] <=> 3-Oxohexadecanoyl-[acp] + CO2 + Acyl-carrier protein (R04968, EC 2.3.1.179). Catalysed by 3-oxoacyl-[acyl-carrier-protein] synthase II: 140863442, 140882439.
(26) 3-Oxohexadecanoyl-[acp] => (3R)-3-Hydroxypalmitoyl-[acyl-carrier protein]. (3R)-3-Hydroxypalmitoyl-[acyl-carrier protein] + NADP+ <=> 3-Oxohexadecanoyl-[acp] + NADPH + H+ (R04543, EC 1.1.1.100). Catalysed by 3-oxoacyl-[acyl-carrier protein] reductase: 140892031.
(27) (3R)-3-Hydroxypalmitoyl-[acyl-carrier protein] => trans-Hexadec-2-enoyl-[acp]. (3R)-3-Hydroxypalmitoyl-[acyl-carrier protein] <=> trans-Hexadec-2-enoyl-[acp] + H2O (R04544, EC 4.2.1.59). Catalysed by 3-hydroxyacyl-[acyl-carrier-protein] dehydratase: 140866540.
(28) trans-Hexadec-2-enoyl-[acp] => Hexadecanoyl-[acp]. Hexadecanoyl-[acp] + NADP+ <=> trans-Hexadec-2-enoyl-[acp] + NADPH + H+ (R04970, EC 1.3.1.-). Catalysed by mitochondrial enoyl-[acyl-carrier protein] reductase / trans-2-enoyl-CoA reductase: 140883228.

[beta-Oxidation (module M00087, complete in this genome)]
(1) Palmitoyl-CoA => trans-Hexadec-2-enoyl-CoA. Palmitoyl-CoA + FAD <=> trans-Hexadec-2-enoyl-CoA + FADH2 (R01279, EC 1.3.8.7). Catalysed by acyl-CoA dehydrogenase: 140860260.
(2) trans-Hexadec-2-enoyl-CoA <=> (S)-3-Hydroxyhexadecanoyl-CoA. (S)-3-Hydroxyhexadecanoyl-CoA <=> trans-Hexadec-2-enoyl-CoA + H2O (R04738, EC 4.2.1.17). Catalysed by enoyl-CoA hydratase: 140890785.
(3) (S)-3-Hydroxyhexadecanoyl-CoA <=> 3-Oxopalmitoyl-CoA. Reaction R04737.
(4) 3-Oxopalmitoyl-CoA <=> Tetradecanoyl-CoA + Acetyl-CoA. Reaction R03991.
(5) Tetradecanoyl-CoA => trans-Tetradec-2-enoyl-CoA. Tetradecanoyl-CoA + FAD <=> trans-Tetradec-2-enoyl-CoA + FADH2 (R03990, EC 1.3.8.7). Catalysed by acyl-CoA dehydrogenase: 140860260.
(6) trans-Tetradec-2-enoyl-CoA <=> (S)-3-Hydroxytetradecanoyl-CoA. (S)-3-Hydroxytetradecanoyl-CoA <=> trans-Tetradec-2-enoyl-CoA + H2O (R04740, EC 4.2.1.17). Catalysed by enoyl-CoA hydratase: 140890785.
(7) (S)-3-Hydroxytetradecanoyl-CoA <=> 3-Oxotetradecanoyl-CoA. Reaction R04739.
(8) 3-Oxotetradecanoyl-CoA <=> Lauroyl-CoA + Acetyl-CoA. Reaction R03858.
(9) Lauroyl-CoA => 2-trans-Dodecenoyl-CoA. Lauroyl-CoA + FAD <=> 2-trans-Dodecenoyl-CoA + FADH2 (R03857, EC 1.3.8.7). Catalysed by acyl-CoA dehydrogenase: 140860260.
(10) 2-trans-Dodecenoyl-CoA <=> (S)-3-Hydroxydodecanoyl-CoA. (S)-3-Hydroxydodecanoyl-CoA <=> 2-trans-Dodecenoyl-CoA + H2O (R04170, EC 4.2.1.17). Catalysed by enoyl-CoA hydratase: 140890785.
(11) (S)-3-Hydroxydodecanoyl-CoA <=> 3-Oxododecanoyl-CoA. Reaction R04741.
(12) 3-Oxododecanoyl-CoA <=> Decanoyl-CoA + Acetyl-CoA. Reaction R04742.
(13) Decanoyl-CoA => trans-Dec-2-enoyl-CoA. Decanoyl-CoA + FAD <=> trans-Dec-2-enoyl-CoA + FADH2 (R04754, EC 1.3.8.7). Catalysed by acyl-CoA dehydrogenase: 140860260.
(14) trans-Dec-2-enoyl-CoA <=> (S)-Hydroxydecanoyl-CoA. (S)-Hydroxydecanoyl-CoA <=> trans-Dec-2-enoyl-CoA + H2O (R04744, EC 4.2.1.17). Catalysed by enoyl-CoA hydratase: 140890785.
(15) (S)-Hydroxydecanoyl-CoA <=> 3-Oxodecanoyl-CoA. Reaction R04743.
(16) 3-Oxodecanoyl-CoA <=> Octanoyl-CoA + Acetyl-CoA. Reaction R03778.
(17) Octanoyl-CoA => trans-Oct-2-enoyl-CoA. Octanoyl-CoA + FAD <=> trans-Oct-2-enoyl-CoA + FADH2 (R03777, EC 1.3.8.7). Catalysed by acyl-CoA dehydrogenase: 140860260.
(18) trans-Oct-2-enoyl-CoA <=> (S)-3-Hydroxyoctanoyl-CoA. (S)-3-Hydroxyoctanoyl-CoA <=> trans-Oct-2-enoyl-CoA + H2O (R04746, EC 4.2.1.17). Catalysed by enoyl-CoA hydratase: 140890785.
(19) (S)-3-Hydroxyoctanoyl-CoA <=> 3-Oxooctanoyl-CoA. Reaction R04745.
(20) 3-Oxooctanoyl-CoA <=> Hexanoyl-CoA + Acetyl-CoA. Reaction R04747.
(21) Hexanoyl-CoA => trans-Hex-2-enoyl-CoA. Hexanoyl-CoA + FAD <=> trans-Hex-2-enoyl-CoA + FADH2 (R04751, EC 1.3.8.7). Catalysed by acyl-CoA dehydrogenase: 140860260.
(22) trans-Hex-2-enoyl-CoA <=> (S)-Hydroxyhexanoyl-CoA. (S)-Hydroxyhexanoyl-CoA <=> trans-Hex-2-enoyl-CoA + H2O (R04749, EC 4.2.1.17). Catalysed by enoyl-CoA hydratase: 140890785.
(23) (S)-Hydroxyhexanoyl-CoA <=> 3-Oxohexanoyl-CoA. Reaction R04748.
(24) 3-Oxohexanoyl-CoA <=> Butanoyl-CoA + Acetyl-CoA. Acetyl-CoA + Butanoyl-CoA <=> CoA + 3-Oxohexanoyl-CoA (R01177, EC 2.3.1.9). Catalysed by acetyl-CoA C-acetyltransferase: 140859838.
(25) Butanoyl-CoA <=> Crotonoyl-CoA. Butanoyl-CoA + FAD <=> FADH2 + Crotonoyl-CoA (R01175, EC 1.3.8.7). Catalysed by acyl-CoA dehydrogenase: 140860260.
(26) Crotonoyl-CoA <=> (S)-3-Hydroxybutanoyl-CoA. (S)-3-Hydroxybutanoyl-CoA <=> Crotonoyl-CoA + H2O (R03026, EC 4.2.1.17). Catalysed by enoyl-CoA hydratase: 140890785.
(27) (S)-3-Hydroxybutanoyl-CoA <=> Acetoacetyl-CoA. Reaction R01975.
(28) Acetoacetyl-CoA <=> Acetyl-CoA. 2 Acetyl-CoA <=> CoA + Acetoacetyl-CoA (R00238, EC 2.3.1.9). Catalysed by acetyl-CoA C-acetyltransferase: 140859838.

[Fatty acid biosynthesis, initiation (module M00082, complete in this genome)]
(1) Acetyl-CoA => Malonyl-CoA. ATP + Acetyl-CoA + HCO3- <=> ADP + Orthophosphate + Malonyl-CoA (R00742, EC 6.4.1.2). Catalysed by acetyl-CoA carboxylase, biotin carboxylase subunit: 140871312; acetyl-CoA carboxylase carboxyl transferase subunit beta: accD (73952659); acetyl-CoA carboxylase / biotin carboxylase 1: 140893084.
(2) Malonyl-CoA => Malonyl-[acyl-carrier protein]. Malonyl-CoA + Acyl-carrier protein <=> CoA + Malonyl-[acyl-carrier protein] (R01626, EC 2.3.1.39). Catalysed by [acyl-carrier-protein] S-malonyltransferase: 140881346.
(3) From the substrate of step 1: Acetyl-CoA => Acetyl-[acyl-carrier protein]. Reaction R01624.
(4) Acetyl-[acyl-carrier protein] + Malonyl-[acyl-carrier protein] => Acetoacetyl-[acp]. Reaction R04355 (140863442, 140882439), as in step 1 of module M00083.
  Alternative to steps 3-4: Acetyl-CoA + Malonyl-[acyl-carrier protein] => Acetoacetyl-[acp]. Acetyl-CoA + Malonyl-[acyl-carrier protein] <=> Acetoacetyl-[acp] + CoA + CO2 (R10707, EC 2.3.1.180). Catalysed by 3-oxoacyl-[acyl-carrier-protein] synthase III: 140891165.

[Further reactions]
  trans-Hex-2-enoyl-CoA => Hexanoyl-CoA. trans-Hex-2-enoyl-CoA + NADPH + H+ <=> Hexanoyl-CoA + NADP+ (R06985, EC 1.3.1.38). Catalysed by mitochondrial enoyl-[acyl-carrier protein] reductase / trans-2-enoyl-CoA reductase: 140883228.
  trans-Oct-2-enoyl-CoA => Octanoyl-CoA. Octanoyl-CoA + NADP+ <=> trans-Oct-2-enoyl-CoA + NADPH + H+ (R03776, EC 1.3.1.38). Catalysed by mitochondrial enoyl-[acyl-carrier protein] reductase / trans-2-enoyl-CoA reductase: 140883228.
  trans-Dec-2-enoyl-CoA => Decanoyl-CoA. Decanoyl-CoA + NADP+ <=> trans-Dec-2-enoyl-CoA + NADPH + H+ (R04753, EC 1.3.1.38). Catalysed by mitochondrial enoyl-[acyl-carrier protein] reductase / trans-2-enoyl-CoA reductase: 140883228.
  2-trans-Dodecenoyl-CoA => Lauroyl-CoA. Lauroyl-CoA + NADP+ <=> 2-trans-Dodecenoyl-CoA + NADPH + H+ (R03856, EC 1.3.1.38). Catalysed by mitochondrial enoyl-[acyl-carrier protein] reductase / trans-2-enoyl-CoA reductase: 140883228.
  trans-Tetradec-2-enoyl-CoA => Tetradecanoyl-CoA. Tetradecanoyl-CoA + NADP+ <=> trans-Tetradec-2-enoyl-CoA + NADPH + H+ (R03989, EC 1.3.1.38). Catalysed by mitochondrial enoyl-[acyl-carrier protein] reductase / trans-2-enoyl-CoA reductase: 140883228.
  trans-Hexadec-2-enoyl-CoA => Palmitoyl-CoA. Palmitoyl-CoA + NADP+ <=> trans-Hexadec-2-enoyl-CoA + NADPH + H+ (R01278, EC 1.3.1.38). Catalysed by mitochondrial enoyl-[acyl-carrier protein] reductase / trans-2-enoyl-CoA reductase: 140883228.
  Hexadecanoic acid => Palmitoyl-CoA. ATP + Hexadecanoic acid + CoA <=> AMP + Palmitoyl-CoA + Diphosphate (R01280, EC 6.2.1.3). Catalysed by long-chain-fatty-acid---CoA ligase: 140893402.
  Hexadecanoyl-[acp] => 3-Oxostearoyl-[acp]. Hexadecanoyl-[acp] + Malonyl-[acyl-carrier protein] <=> 3-Oxostearoyl-[acp] + Acyl-carrier protein + CO2 (R07762, EC 2.3.1.179). Catalysed by 3-oxoacyl-[acyl-carrier-protein] synthase II: 140863442, 140882439.
  3-Oxostearoyl-[acp] => (3R)-3-Hydroxyoctadecanoyl-[acyl-carrier protein]. 3-Oxostearoyl-[acp] + NADPH + H+ <=> (3R)-3-Hydroxyoctadecanoyl-[acyl-carrier protein] + NADP+ (R07763, EC 1.1.1.100). Catalysed by 3-oxoacyl-[acyl-carrier protein] reductase: 140892031.
  (3R)-3-Hydroxyoctadecanoyl-[acyl-carrier protein] => (2E)-Octadecenoyl-[acp]. (3R)-3-Hydroxyoctadecanoyl-[acyl-carrier protein] <=> (2E)-Octadecenoyl-[acp] + H2O (R07764, EC 2.3.1.-, 4.2.1.-). Catalysed by 3-hydroxyacyl-[acyl-carrier-protein] dehydratase: 140866540.
  3-Hydroxyoctadecanoyl-CoA => (2E)-Octadecenoyl-CoA. 3-Hydroxyoctadecanoyl-CoA <=> (2E)-Octadecenoyl-CoA + H2O (R07760, EC 4.2.1.134). Catalysed by very-long-chain (3R)-3-hydroxyacyl-CoA dehydratase: 140883672.
  Malonate => Malonyl-CoA. ATP + Malonate + CoA <=> AMP + Diphosphate + Malonyl-CoA (R12300, EC 6.2.1.76, 6.2.1.-). Catalysed by malonyl-CoA/methylmalonyl-CoA synthetase: 140882151.

[Modules complete in this genome]
  beta-Oxidation, acyl-CoA synthesis (M00086)
  Fatty acid biosynthesis, initiation (M00082)
  Fatty acid biosynthesis, elongation (M00083)
  beta-Oxidation (M00087)
